Biosynthesis of nucleotide sugars - Streptococcus mutans LJ23 (serotype k)
KEGG pathway smj01250
Organism: Streptococcus mutans LJ23 (serotype k) (Prokaryotes > Bacteria > Bacilli > Streptococcus)
Derived from the reference map by orthology, which does not show that the pathway is active here.
Class: Pathway map

UDP-MurNAc biosynthesis, Fru-6P => UDP-MurNAc (module M00995, complete in this genome)
(1) D-Fructose 6-phosphate => D-Glucosamine 6-phosphate. L-Glutamine + D-Fructose 6-phosphate <=> L-Glutamate + D-Glucosamine 6-phosphate (R00768, EC 2.6.1.16). Catalysed by glutamine---fructose-6-phosphate transaminase (isomerizing): glmS (SMULJ23_0858).
(2) D-Glucosamine 6-phosphate => alpha-D-Glucosamine 1-phosphate. alpha-D-Glucosamine 1-phosphate <=> D-Glucosamine 6-phosphate (R02060, EC 5.4.2.10). Catalysed by phosphoglucosamine mutase: glmM (SMULJ23_0683).
(3) alpha-D-Glucosamine 1-phosphate => N-Acetyl-alpha-D-glucosamine 1-phosphate. Acetyl-CoA + alpha-D-Glucosamine 1-phosphate <=> CoA + N-Acetyl-alpha-D-glucosamine 1-phosphate (R05332, EC 2.3.1.157). Catalysed by bifunctional UDP-N-acetylglucosamine pyrophosphorylase / glucosamine-1-phosphate N-acetyltransferase: glmU (SMULJ23_0497).
(4) N-Acetyl-alpha-D-glucosamine 1-phosphate => UDP-N-acetyl-alpha-D-glucosamine. UTP + N-Acetyl-alpha-D-glucosamine 1-phosphate <=> Diphosphate + UDP-N-acetyl-alpha-D-glucosamine (R00416, EC 2.7.7.23). Catalysed by bifunctional UDP-N-acetylglucosamine pyrophosphorylase / glucosamine-1-phosphate N-acetyltransferase: glmU.
(5) UDP-N-acetyl-alpha-D-glucosamine => UDP-N-acetyl-3-(1-carboxyvinyl)-D-glucosamine. Phosphoenolpyruvate + UDP-N-acetyl-alpha-D-glucosamine <=> UDP-N-acetyl-3-(1-carboxyvinyl)-D-glucosamine + Orthophosphate (R00660, EC 2.5.1.7). Catalysed by UDP-N-acetylglucosamine 1-carboxyvinyltransferase: murZ (SMULJ23_0553), murA (SMULJ23_0595).
(6) UDP-N-acetyl-3-(1-carboxyvinyl)-D-glucosamine => UDP-N-acetylmuramate. UDP-N-acetylmuramate + NAD+ <=> UDP-N-acetyl-3-(1-carboxyvinyl)-D-glucosamine + NADH + H+ (R03191, EC 1.3.1.98). Catalysed by UDP-N-acetylmuramate dehydrogenase: murB (SMULJ23_1057). Alternatively: UDP-N-acetylmuramate + NADP+ <=> UDP-N-acetyl-3-(1-carboxyvinyl)-D-glucosamine + NADPH + H+ (R03192, EC 1.3.1.98). Catalysed by UDP-N-acetylmuramate dehydrogenase: murB.

dTDP-L-Rha biosynthesis, Glc-1P => dTDP-L-Rha (module M00793, complete in this genome)
(1) D-Glucose 1-phosphate => dTDP-glucose. dTTP + D-Glucose 1-phosphate <=> Diphosphate + dTDP-glucose (R02328, EC 2.7.7.24). Catalysed by glucose-1-phosphate thymidylyltransferase: rmlA (SMULJ23_0653).
(2) dTDP-glucose => dTDP-4-oxo-6-deoxy-D-glucose. dTDP-glucose <=> dTDP-4-oxo-6-deoxy-D-glucose + H2O (R06513, EC 4.2.1.46). Catalysed by dTDP-glucose 4,6-dehydratase: rmlB (SMULJ23_0656).
(3) dTDP-4-oxo-6-deoxy-D-glucose <=> dTDP-4-dehydro-beta-L-rhamnose (R06514, EC 5.1.3.13). Catalysed by dTDP-4-dehydrorhamnose 3,5-epimerase: rmlC (SMULJ23_0654).
(4) dTDP-4-dehydro-beta-L-rhamnose => dTDP-L-rhamnose. dTDP-L-rhamnose + NADP+ <=> dTDP-4-dehydro-beta-L-rhamnose + NADPH + H+ (R02777, EC 1.1.1.133). Catalysed by dTDP-4-dehydrorhamnose reductase: rfbD (SMULJ23_1189).

UDP-Glc biosynthesis, Glc => UDP-Glc (module M00549, complete in this genome)
(1) alpha-D-Glucose => alpha-D-Glucose 6-phosphate. ATP + alpha-D-Glucose <=> ADP + alpha-D-Glucose 6-phosphate (R01786, EC 2.7.1.2). Catalysed by glucokinase: glk (SMULJ23_1446).
(2) alpha-D-Glucose 6-phosphate => D-Glucose 1-phosphate. D-Glucose 1-phosphate <=> alpha-D-Glucose 6-phosphate (R00959, EC 5.4.2.2). Catalysed by phosphoglucomutase: pgm (SMULJ23_0958).
(3) D-Glucose 1-phosphate => UDP-glucose. UTP + D-Glucose 1-phosphate <=> Diphosphate + UDP-glucose (R00289, EC 2.7.7.9). Catalysed by UTP--glucose-1-phosphate uridylyltransferase: galU (SMULJ23_1648).

UDP-Gal biosynthesis, Gal => UDP-Gal (module M00554, complete in this genome)
(1) alpha-D-Galactose => alpha-D-Galactose 1-phosphate. ATP + alpha-D-Galactose <=> ADP + alpha-D-Galactose 1-phosphate (R01092, EC 2.7.1.6). Catalysed by galactokinase: galK (SMULJ23_1127).
(2) alpha-D-Galactose 1-phosphate => UDP-alpha-D-galactose. UDP-glucose + alpha-D-Galactose 1-phosphate <=> D-Glucose 1-phosphate + UDP-alpha-D-galactose (R00955, EC 2.7.7.12). Catalysed by UDPglucose--hexose-1-phosphate uridylyltransferase: galT (SMULJ23_1126).

Further reactions
D-Fructose 6-phosphate <=> D-Mannose 6-phosphate. D-Mannose 6-phosphate <=> D-Fructose 6-phosphate (R00772, EC 5.3.1.8). Catalysed by mannose-6-phosphate isomerase: manA (SMULJ23_0319).
UDP-N-acetyl-alpha-D-glucosamine <=> UDP-N-acetyl-D-mannosamine (R00420, EC 5.1.3.14). Catalysed by UDP-N-acetylglucosamine 2-epimerase (non-hydrolysing): epsC (SMULJ23_0673).
UDP-glucose <=> UDP-alpha-D-galactose (R00291, EC 5.1.3.2). Catalysed by UDP-glucose 4-epimerase: galE (SMULJ23_1125), galE (SMULJ23_1808).
D-Glucose 1-phosphate => ADP-glucose. ATP + D-Glucose 1-phosphate <=> Diphosphate + ADP-glucose (R00948, EC 2.7.7.27). Catalysed by glucose-1-phosphate adenylyltransferase: glgC (SMULJ23_0582), glgD (SMULJ23_0583).
alpha-D-Glucose 6-phosphate <=> D-Fructose 6-phosphate (R13199, EC 5.3.1.9). Catalysed by glucose-6-phosphate isomerase: pgi (SMULJ23_1661).
D-Fructose => D-Fructose 6-phosphate. ATP + D-Fructose <=> ADP + D-Fructose 6-phosphate (R00760, EC 2.7.1.4). Catalysed by fructokinase: scrK (SMULJ23_0318).

Modules complete in this genome
UDP-Glc biosynthesis, Glc => UDP-Glc (M00549)
UDP-Gal biosynthesis, Gal => UDP-Gal (M00554)
dTDP-L-Rha biosynthesis, Glc-1P => dTDP-L-Rha (M00793)
UDP-GlcNAc biosynthesis, prokaryotes, Fru-6P => UDP-GlcNAc (M00909)
UDP-MurNAc biosynthesis, Fru-6P => UDP-MurNAc (M00995)
